One subsystem of AGORA2 Bacillus mycoides VDM022, a genome-scale metabolic model of Bacillus mycoides VDM022, version 2.01: 36 reactions and 67 genes.

1. 6-phospho-beta-glucosidase, EC 3.2.1.86
   Water + Salicin 6-phosphate → 2-(Hydroxymethyl)phenol + D-Glucose 6-phosphate  (cytosol)
   Genes: IKM_RS01915 or WP_002129947.1
   MetaNetX MNXR68225

2. alpha-D-Glucose 6-phosphate ketol-isomerase, EC 5.3.1.9
   D-Glucose 6-phosphate ⇌ beta-D-glucose 6-phosphate  (cytosol)
   Genes: WP_002015845.1 or IKM_RS03275
   MetaNetX MNXR69084

3. beta-D-Glucose 6-phosphate ketol-isomerase, EC 5.3.1.9
   beta-D-glucose 6-phosphate ⇌ D-Fructose 6-phosphate  (cytosol)
   Genes: WP_002015845.1 or IKM_RS03275
   MetaNetX MNXR82946

4. Phosphofructokinase, EC 2.7.1.11
   ATP + D-Fructose 6-phosphate → ADP + D-Fructose 1,6-bisphosphate + proton  (cytosol)
   Genes: 1053247.3.982_22.peg
   MetaNetX MNXR102507

5. Fructose-Bisphosphate Aldolase, EC 4.1.2.13
   D-Fructose 1,6-bisphosphate ⇌ Dihydroxyacetone phosphate + Glyceraldehyde 3-phosphate  (cytosol)
   Genes: 1053247.3.210_5.peg
   Rhea 14732; KEGG R01068; MetaNetX MNXR99459

6. Triose-Phosphate Isomerase, EC 5.3.1.1
   Dihydroxyacetone phosphate ⇌ Glyceraldehyde 3-phosphate  (cytosol)
   Genes: 1053247.3.471_45.peg
   KEGG R01015; MetaNetX MNXR104918

7. glyceraldehyde-3-phosphate dehydrogenase (NADP+) irreversible
   Glyceraldehyde 3-phosphate + Water + Nicotinamide adenine dinucleotide phosphate → 3-Phospho-D-glycerate + 2 proton + Nicotinamide adenine dinucleotide phosphate - reduced  (cytosol)
   Genes: IKM_RS22390

8. Phosphoglycerate Kinase, EC 2.7.2.3
   3-Phospho-D-glycerate + ATP ⇌ 3-Phospho-D-glyceroyl phosphate + ADP  (cytosol)
   Genes: 1053247.3.470_30.peg
   Rhea 14804; KEGG R01512; MetaNetX MNXR102538

9. Diphosphoglyceromutase, EC 5.4.2.4
   3-Phospho-D-glyceroyl phosphate ⇌ 2,3-bisphosphonato-D-glycerate(5-) + proton  (cytosol)
   Genes: IKM_RS06430
   MetaNetX MNXR97765

10. Glyceraldehyde-3-Phosphate Dehydrogenase, EC 1.2.1.12, 1.2.1.59
   Glyceraldehyde 3-phosphate + Nicotinamide adenine dinucleotide + hydrogenphosphate ⇌ 3-Phospho-D-glyceroyl phosphate + proton + Nicotinamide adenine dinucleotide - reduced  (cytosol)
   Genes: 1053247.3.469_11.peg
   Rhea 10303; KEGG R01061; MetaNetX MNXR100040

11. D-Glyceraldehyde-3-phosphate:NADP+ oxidoreductase(phosphorylating), EC 1.2.1.13, 1.2.1.59
   Glyceraldehyde 3-phosphate + Nicotinamide adenine dinucleotide phosphate + hydrogenphosphate ⇌ 3-Phospho-D-glyceroyl phosphate + proton + Nicotinamide adenine dinucleotide phosphate - reduced  (cytosol)
   Genes: 1053247.3.4679_12.peg or 1053247.3.999_15.peg
   MetaNetX MNXR50925

12. Phosphoglycerate Mutase, EC 5.4.2.1, 5.4.2.11, 5.4.2.12
   D-Glycerate 2-phosphate ⇌ 3-Phospho-D-glycerate  (cytosol)
   Genes: 1053247.3.1870_33.peg or 1053247.3.3162_33.peg or 1053247.3.472_34.peg
   Rhea 15904; KEGG R01518; MetaNetX MNXR102547

13. Fructose-Bisphosphatase, EC 3.1.3.11
   D-Fructose 1,6-bisphosphate + Water → D-Fructose 6-phosphate + hydrogenphosphate  (cytosol)
   Genes: 1053247.3.213_10.peg or 1053247.3.620_10.peg
   MetaNetX MNXR99465

14. Glucose-6-Phosphate Isomerase, EC 5.3.1.9
   D-Glucose 6-phosphate ⇌ D-Fructose 6-phosphate  (cytosol)
   Genes: 1053247.3.680_27.peg
   MetaNetX MNXR102535

15. Phosphoglucomutase, EC 5.4.2.2, 5.4.2.5, 5.4.2.8
   D-Glucose 1-phosphate ⇌ D-Glucose 6-phosphate  (cytosol)
   Genes: WP_002129701.1
   KEGG R08639; MetaNetX MNXR102548

16. Salicin 6 phosphate glucohydrolase, EC 3.2.1.86
   Water + Salicin 6-phosphate → 2-(Hydroxymethyl)phenol + beta-D-glucose 6-phosphate  (cytosol)
   Genes: (IKM_RS01915 or WP_002129947.1) or (WP_002129947.1 or IKM_RS01915)
   MetaNetX MNXR54928

17. Arbutin 6-phosphate glucohydrolase, EC 3.2.1.86
   Arbutin 6-phosphate + Water → D-Glucose 6-phosphate + Hydroquinone  (cytosol)
   Genes: WP_002129947.1 or IKM_RS01915
   MetaNetX MNXR80352

18. Arbutin 6-phosphate glucohydrolase, EC 3.2.1.86
   Arbutin 6-phosphate + Water → beta-D-glucose 6-phosphate + Hydroquinone  (cytosol)
   Genes: (IKM_RS01915 or WP_002129947.1) or (IKM_RS01915 or WP_002129947.1)
   MetaNetX MNXR79708

19. alcohol dehydrogenase (ethanol), EC 1.1.1.1, 1.1.1.71
   Ethanol + Nicotinamide adenine dinucleotide ⇌ Acetaldehyde + proton + Nicotinamide adenine dinucleotide - reduced  (cytosol)
   Genes: (WP_002185729.1 or IKM_RS05945 or WP_002128409.1 or IKM_RS16210 or WP_002185961.1 or WP_002127633.1 or IKM_RS14140 or WP_002185144.1) or (WP_002185144.1 or IKM_RS14140 or WP_002127633.1 or WP_002128409.1 or IKM_RS16210 or WP_002185961.1 or WP_002185729.1 or IKM_RS05945)
   Rhea 25293; KEGG R00754; MetaNetX MNXR95725

20. Aldehyde Dehydrogenase (Acetaldehyde, NAD), EC 1.2.1.3, 1.2.1.5
   Acetaldehyde + Water + Nicotinamide adenine dinucleotide → Acetate + 2 proton + Nicotinamide adenine dinucleotide - reduced  (cytosol)
   Genes: WP_002085816.1 or WP_002126112.1 or IKM_RS20370 or IKM_RS10335 or IKM_RS09945
   Rhea 25297; KEGG R00710; MetaNetX MNXR95749

21. Acetyl Coenzyme A Synthetase, EC 6.2.1.1
   Acetate + ATP + Coenzyme A → Acetyl-CoA + AMP + Diphosphate  (cytosol)
   Genes: IKM_RS04505
   Rhea 23179; KEGG R00235; MetaNetX MNXR95413

22. pyruvate dehydrogenase (dihydrolipoamide) reversible, EC 2.3.1.12
   S-Acetyldihydrolipoamide + Coenzyme A ⇌ Acetyl-CoA + dihydrolipoamide  (cytosol)
   Genes: IKM_RS07920 or IKM_RS13735
   MetaNetX MNXR55828

23. pyruvate dehydrogenase (dihydrolipoamide dehydrogenase), EC 1.8.1.4
   dihydrolipoamide + Nicotinamide adenine dinucleotide → proton + lipoamide + Nicotinamide adenine dinucleotide - reduced  (cytosol)
   Genes: IKM_RS06950 or (IKM_RS07925 or IKM_RS14620) or IKM_RS13740
   MetaNetX MNXR55548

24. Thiamin diphosphate carboxylase
   Acetaldehyde + Thiamine diphosphate ⇌ Hydroxy ethyl Thiamin diphosphate  (cytosol)
   Genes: IKM_RS14395 or IKM_RS14395
   MetaNetX MNXR73687

25. aldehyde dehydrogenase D glyceraldehyde NAD
   D-Glyceraldehyde + Water + Nicotinamide adenine dinucleotide → D-glycerate + 2 proton + Nicotinamide adenine dinucleotide - reduced  (cytosol)
   Genes: WP_002085816.1 or IKM_RS10335 or IKM_RS09945 or WP_002126112.1 or IKM_RS20370

26. 6-phospho-beta-glucosidase, EC 3.2.1.86
   6-Phospho-beta-D-glucosyl-(1,4)-D-glucose + Water → D-Glucose 6-phosphate + D-glucose  (cytosol)
   Genes: (IKM_RS01915 or WP_002129947.1) or (IKM_RS01915 or WP_002129947.1)
   MetaNetX MNXR93692

27. Hexokinase (D-Glucose:ATP), EC 2.7.1.1, 2.7.1.2
   ATP + D-glucose → ADP + D-Glucose 6-phosphate + proton  (cytosol)
   Genes: IKM_RS06450 or WP_002015139.1
   Rhea 17828; KEGG R00299; MetaNetX MNXR100612

28. Enolase, EC 4.2.1.11
   D-Glycerate 2-phosphate ⇌ Water + Phosphoenolpyruvate  (cytosol)
   Genes: 1053247.3.473_3.peg
   Rhea 10167; KEGG R00658; MetaNetX MNXR97932

29. Pyruvate Kinase, EC 2.7.1.40
   ADP + proton + Phosphoenolpyruvate → ATP + Pyruvate  (cytosol)
   Genes: 1053247.3.2274_36.peg or 1053247.3.983_36.peg
   Rhea 18160; KEGG R00200; MetaNetX MNXR103371

30. L-Lactate Dehydrogenase, EC 1.1.1.27
   L-lactate + Nicotinamide adenine dinucleotide ⇌ proton + Nicotinamide adenine dinucleotide - reduced + Pyruvate  (cytosol)
   Genes: (IKM_RS02810 or WP_002089250.1 or IKM_RS17685 or WP_002184723.1 or IKM_RS03390 or WP_002186119.1) or (WP_002184723.1 or IKM_RS02810 or WP_002089250.1 or IKM_RS17685 or WP_002186119.1 or IKM_RS03390)
   Rhea 23447; KEGG R00703; MetaNetX MNXR101040

31. phosphoenolpyruvate synthase, EC 2.7.9.2
   ATP + Water + Pyruvate → AMP + 2 proton + Phosphoenolpyruvate + hydrogenphosphate  (cytosol)
   Genes: WP_002168077.1 or IKM_RS12045
   MetaNetX MNXR4414

32. fructose-1-phosphate kinase, EC 2.7.1.56
   ATP + D-Fructose 1-phosphate → ADP + D-Fructose 1,6-bisphosphate + proton  (cytosol)
   Genes: (WP_002128626.1 or IKM_RS09235) and unknown gene
   MetaNetX MNXR2301

33. glucose-1-phosphate adenylyltransferase, EC 2.7.7.27
   ATP + D-Glucose 1-phosphate + proton → ADP alpha-D-glucoside(2-) + Diphosphate  (cytosol)
   Genes: (IKM_RS03415 or WP_002129670.1 or WP_002129671.1) and IKM_RS03420
   MetaNetX MNXR33815

34. ATPD-glucose 6-phosphotransferase, EC 2.7.1.1
   ATP + beta D-glucose → ADP + beta-D-glucose 6-phosphate + proton  (cytosol)
   Genes: IKM_RS06450 or WP_002015139.1
   MetaNetX MNXR5673

35. 3-Phospho-D-erythronate hydro-lyase
   3-Phospho-D-erythronate ⇌ Water + Phosphoenol-4-deoxy-3-tetrulosonate  (cytosol)
   Genes: WP_002184762.1 or IKM_RS03490

36. Phosphofructokinase, EC 2.7.1.11
   ATP + D-Tagatose 6-phosphate → ADP + proton + D-Tagatose 1,6-biphosphate  (cytosol)
   Genes: ((WP_002128626.1 or IKM_RS09235) and unknown gene) or IKM_RS04820 or (WP_002170085.1 or IKM_RS30515 or IKM_RS30520) or WP_002130212.1
   MetaNetX MNXR4173

Genes: IKM_RS01915, WP_002129947.1, IKM_RS04505, WP_002185729.1, IKM_RS05945, WP_002128409.1, IKM_RS16210, WP_002185961.1, WP_002127633.1, IKM_RS14140, WP_002185144.1, WP_002085816.1, WP_002126112.1, IKM_RS20370, IKM_RS10335, IKM_RS09945, IKM_RS06430, IKM_RS22390, 1053247.3.473_3.peg, 1053247.3.210_5.peg, 1053247.3.213_10.peg, 1053247.3.620_10.peg, WP_002128626.1, IKM_RS09235, WP_002015845.1, IKM_RS03275, 1053247.3.469_11.peg, 1053247.3.4679_12.peg, 1053247.3.999_15.peg, IKM_RS03415, WP_002129670.1, WP_002129671.1, IKM_RS03420, IKM_RS06450, WP_002015139.1, IKM_RS02810, WP_002089250.1, IKM_RS17685, WP_002184723.1, IKM_RS03390, WP_002186119.1, IKM_RS07920, IKM_RS13735, IKM_RS06950, IKM_RS07925, IKM_RS14620, IKM_RS13740, WP_002184762.1, IKM_RS03490, 1053247.3.982_22.peg, IKM_RS04820, WP_002170085.1, IKM_RS30515, IKM_RS30520, WP_002130212.1, 1053247.3.680_27.peg, 1053247.3.470_30.peg, 1053247.3.1870_33.peg, 1053247.3.3162_33.peg, 1053247.3.472_34.peg, WP_002129701.1, WP_002168077.1, IKM_RS12045, 1053247.3.2274_36.peg, 1053247.3.983_36.peg, IKM_RS14395, 1053247.3.471_45.peg

Subsystem: Glycolysis/gluconeogenesis